Propanoate metabolism - Staphylococcus aureus subsp. aureus ST228/15532 (MRSA)
KEGG pathway sauk00640
Organism: Staphylococcus aureus subsp. aureus ST228/15532 (MRSA) (Prokaryotes > Bacteria > Bacilli > Staphylococcus)
Projected from a reference pathway through KEGG orthologs, so not all of it need apply to this organism.
Class: Metabolism > Carbohydrate metabolism

## Reactions
* Oxaloacetate + Propanoyl-CoA <=> 2-Methylcitrate. 2-Methylcitrate + CoA <=> Propanoyl-CoA + Oxaloacetate + H2O (R00931, EC 2.3.3.5). Catalysed by 2-methylcitrate synthase: citZ (SAI3T3_1012350).
* (Z)-But-2-ene-1,2,3-tricarboxylate <=> (2S,3R)-3-Hydroxybutane-1,2,3-tricarboxylate. (2S,3R)-3-Hydroxybutane-1,2,3-tricarboxylate <=> (Z)-But-2-ene-1,2,3-tricarboxylate + H2O (R04425, EC 4.2.1.99). Catalysed by aconitate hydratase A / 2-methylisocitrate dehydratase: citB (SAI3T3_1009700).
* Propanoyl-CoA <=> Propionyladenylate. Propionyladenylate + CoA <=> AMP + Propanoyl-CoA (R00926, EC 6.2.1.1). Catalysed by acetyl-CoA synthetase: acs (SAI3T3_1012700), SAI3T3_1019480.
* Propionyladenylate <=> Propanoate. ATP + Propanoate <=> Diphosphate + Propionyladenylate (R01354, EC 6.2.1.1). Catalysed by acetyl-CoA synthetase: acs, SAI3T3_1019480.
* Propanoyl phosphate <=> Propanoyl-CoA. Propanoyl-CoA + Orthophosphate <=> Propanoyl phosphate + CoA (R00921, EC 2.3.1.8). Catalysed by phosphate acetyltransferase: pta (SAI3T3_1004530).
* 2-Oxobutanoate <=> Propanoyl-CoA. 2-Oxobutanoate + CoA <=> Propanoyl-CoA + Formate (R06987, EC 2.3.1.54). Catalysed by formate C-acetyltransferase: pflB (SAI3T3_1001720).
* Thiamin diphosphate + 2-Oxobutanoate => 2-(alpha-Hydroxypropyl)thiamine diphosphate. 2-Oxobutanoate + Thiamin diphosphate <=> 2-(alpha-Hydroxypropyl)thiamine diphosphate + CO2 (R10996, EC 1.2.4.4). Catalysed by 2-oxoisovalerate dehydrogenase E1 component subunit alpha: bfmBAA (SAI3T3_1011030); 2-oxoisovalerate dehydrogenase E1 component subunit beta: bfmBAB (SAI3T3_1011020).
* 2-(alpha-Hydroxypropyl)thiamine diphosphate + Enzyme N6-(lipoyl)lysine <=> Enzyme N6-(S-propyldihydrolipoyl)lysine + Thiamin diphosphate (R10997, EC 1.2.4.4). Catalysed by 2-oxoisovalerate dehydrogenase E1 component subunit alpha: bfmBAA; 2-oxoisovalerate dehydrogenase E1 component subunit beta: bfmBAB.
* Enzyme N6-(S-propyldihydrolipoyl)lysine => Enzyme N6-(dihydrolipoyl)lysine + Propanoyl-CoA. Propanoyl-CoA + Enzyme N6-(dihydrolipoyl)lysine <=> CoA + Enzyme N6-(S-propyldihydrolipoyl)lysine (R10998, EC 2.3.1.168). Catalysed by 2-oxoisovalerate dehydrogenase E2 component (dihydrolipoyl transacylase): bmfBB (SAI3T3_1011010).
* Enzyme N6-(dihydrolipoyl)lysine => Enzyme N6-(lipoyl)lysine. Enzyme N6-(dihydrolipoyl)lysine + NAD+ <=> Enzyme N6-(lipoyl)lysine + NADH + H+ (R07618, EC 1.8.1.4). Catalysed by dihydrolipoyl dehydrogenase: pdhD (SAI3T3_1007800), SAI3T3_1011040.
* Propanoate <=> Propanoyl-CoA. Acetyl-CoA + Propanoate <=> Acetate + Propanoyl-CoA (R00928, EC 2.8.3.1). Catalysed by propionate CoA-transferase: SAI3T3_1001800.
* Propanoate <=> Propanoyl phosphate. ATP + Propanoate <=> ADP + Propanoyl phosphate (R01353, EC 2.7.2.1). Catalysed by acetate kinase: ackA (SAI3T3_1012490).
* Propenoyl-CoA => Propanoyl-CoA. Propanoyl-CoA + NADP+ <=> Propenoyl-CoA + NADPH + H+ (R00919, EC 1.3.1.-). Catalysed by acrylyl-CoA reductase (NADPH): SAI3T3_1017580.
* beta-Alanine <=> 3-Oxopropanoate. beta-Alanine + 2-Oxoglutarate <=> 3-Oxopropanoate + L-Glutamate (R00908, EC 2.6.1.19). Catalysed by 4-aminobutyrate aminotransferase: SAI3T3_1019450.
* Acetyl-CoA => Malonyl-CoA. ATP + Acetyl-CoA + HCO3- <=> ADP + Orthophosphate + Malonyl-CoA (R00742, EC 6.4.1.2). Catalysed by acetyl-CoA carboxylase, biotin carboxylase subunit: accC (SAI3T3_1011080), accC_1 (SAI3T3_1011670); acetyl-CoA carboxylase carboxyl transferase subunit alpha: accA (SAI3T3_1012390); acetyl-CoA carboxylase carboxyl transferase subunit beta: accD (SAI3T3_1012400); acetyl-CoA carboxylase biotin carboxyl carrier protein: accB (SAI3T3_1011090).
* Succinate <=> Succinyl-CoA. ATP + Succinate + CoA <=> ADP + Orthophosphate + Succinyl-CoA (R00405, EC 6.2.1.5). Catalysed by succinyl-CoA synthetase alpha subunit: sucD (SAI3T3_1008900); succinyl-CoA synthetase beta subunit: sucC (SAI3T3_1008890).
* 2-Hydroxybutanoic acid <=> 2-Oxobutanoate. 2-Hydroxybutanoic acid + NAD+ <=> 2-Oxobutanoate + NADH + H+ (R01000, EC 1.1.1.27). Catalysed by L-lactate dehydrogenase: ldh (SAI3T3_1001840), ldh2 (SAI3T3_1019430).
* (S)-Lactate <=> Lactoyl-CoA. Lactoyl-CoA + Propanoate <=> (S)-Lactate + Propanoyl-CoA (R01449, EC 2.8.3.1). Catalysed by propionate CoA-transferase: SAI3T3_1001800.
